One subsystem of Pseudomonas putida KT2440 SEED model (ModelSEED/ProjectNotebooks), a genome-scale metabolic model of Pseudomonas putida KT2440: 7 reactions and 7 genes.

1. glycine oxidase, EC 1.4.3.19
   Glycine -> 3 H+ + Iminoglycine  (cytosol)
   Genes: peg.604

2. 4-amino-5-hydroxymethyl-2-methylpyrimidine synthetase
   H2O + AIR <-> 0.5 O2 + Phosphate + 2 H+ + Glycolaldehyde + Toxopyrimidine  (cytosol)
   Genes: peg.4855

3. ATP:4-amino-5-hydroxymethyl-2-methylpyrimidine 5-phosphotransferase, EC 2.7.1.49
   ATP + Toxopyrimidine <-> ADP + 4-Amino-5-phosphomethyl-2-methylpyrimidine  (cytosol)
   Genes: peg.4717

4. ATP:4-amino-2-methyl-5-phosphomethylpyrimidine phosphotransferase, EC 2.7.4.7
   ATP + 4-Amino-5-phosphomethyl-2-methylpyrimidine <-> ADP + 4-Amino-2-methyl-5-diphosphomethylpyrimidine  (cytosol)
   Genes: peg.4717

5. 2-Methyl-4-amino-5-hydroxymethylpyrimidine-diphosphate:4-methyl-5-, EC 2.5.1.3
   H+ + 4-Methyl-5--2-phosphoethyl-thiazole + 4-Amino-2-methyl-5-diphosphomethylpyrimidine <-> PPi + Thiamine phosphate  (cytosol)
   Genes: peg.4718

6. ATP:thiamin-phosphate phosphotransferase, EC 2.7.4.16
   ATP + Thiamine phosphate <-> ADP + TPP  (cytosol)
   Genes: peg.512

7. Thiamin hydrolase, EC 3.5.99.2
   H2O + Thiamin <-> H+ + Toxopyrimidine + 4-Methyl-5--2-hydroxyethyl-thiazole  (cytosol)
   Genes: peg.3159 and peg.3160

Genes: peg.604, peg.4855, peg.4717, peg.3159, peg.3160, peg.512, peg.4718

Subsystem: Thiamin biosynthesis